Glyoxylate and dicarboxylate metabolism in an organism or community that the file does not name
Subsystem of FNED7-bin-6 (celawson87/reverseEcology), a genome-scale metabolic model of an organism or community that the file does not name. It holds 6 reactions and 5 genes.
The model file names no subsystems; reactions are grouped by the subsystem or pathway that their identifiers have in BiGG, VMH, KEGG or MetaCyc, so a group may be only a fragment of its pathway.

reaction | equation | compartment | EC | gene rule | PMID
rxn01280_c: Glycerate NAD oxidoreductase | NAD + Glycerate <=> NADH + H+ + Tartronate semialdehyde | cytosol | 1.1.1.60 | FNED7-bin-6_CDS_2158 or FNED7-bin-6_CDS_2158 | -
rxn01281_c: Glycerate NADP oxidoreductase | NADP + Glycerate <=> NADPH + H+ + Tartronate semialdehyde | cytosol | 1.1.1.60 | FNED7-bin-6_CDS_2158 or FNED7-bin-6_CDS_2158 | -
rxn00006_c: hydrogen-peroxide:hydrogen-peroxide oxidoreductase | 2 H2O2 => 2 H2O + O2 | cytosol | 1.11.1.21, 1.11.1.6 | FNED7-bin-6_CDS_1805 or FNED7-bin-6_CDS_1805 | -
rxn00691_c: 10-Formyltetrahydrofolate amidohydrolase | H2O + 10-Formyltetrahydrofolate => Formate + H+ + Tetrahydrofolate | cytosol | 3.5.1.10 | FNED7-bin-6_CDS_1572 | -
rxn00908_c: glycine synthase | NAD + Glycine + Tetrahydrofolate <=> NADH + CO2 + NH3 + 5-10-Methylenetetrahydrofolate | cytosol | 1.4.4.2, 1.8.1.4, 2.1.2.10 | FNED7-bin-6_CDS_1994 | -
rxn00332_c: 2 oxoglutarate glyoxylate succinaldehydetransferase decarboxylating | CO2 + 2-Hydroxy-3-oxoadipate <=> 2-Oxoglutarate + Glyoxalate + H+ | cytosol | 2.2.1.5 | FNED7-bin-6_CDS_2086 | -